Benzoate degradation in Parabacteroides distasonis CL03T12C09
Subsystem of 999416.50 (emmamglass/PATHGENN), a genome-scale metabolic model of Parabacteroides distasonis CL03T12C09. It holds 3 reactions and 6 genes.
The model file names no subsystems; reactions are grouped by the subsystem or pathway that their identifiers have in BiGG, VMH, KEGG or MetaCyc, so a group may be only a fragment of its pathway.
Identifiers like pary:A4V02_01995 are KEGG genes, often of other species, which seem to stand in for this genome's matching genes.

1. 4-oxalocrotonate tautomerase (rxn02788_c), EC 5.3.2.-, 5.3.2.6
   2-Hydroxymuconate ⇌ 4-Oxalocrotonate  (cytosol)
   Genes: pary:A4V02_01995

2. 4-Carboxymuconolactone carboxy-lyase (rxn02483_c), EC 4.1.1.44
   4-Carboxymuconolactone + H+ → 3-oxoadipate-enol-lactone + CO2  (cytosol)
   Genes: parc:CI960_07510 or bcel:BcellWH2_02204 or puv:PUV_17820 or vbc:C5Q97_18630

3. 2-Hydroxy-4-oxobutane-1,2,4-tricarboxylate 2,3-hydro-lyase (rxn03089_c), EC 4.2.1.83
   4-Carboxy-4-hydroxy-2-oxoadipate ⇌ 4-Oxalomesaconate + H2O  (cytosol)
   Genes: pse:NH8B_3548